ecoli_k12 (kshitijtandon/fisabio-gapseq-workshop): cinnamate and 3-hydroxycinnamate degradation to 2-hydroxypentadienoate
Organism: an organism or community that the file does not name
10 reactions and 7 genes.

1. 3-phenylpropanoate,NADH:oxygen oxidoreductase (2,3-hydroxylating), EC 1.14.12.19
   H+ + O2 + NADH + Phenylpropanoate => NAD + cis-3-(3-carboxyethyl)-3,5-cyclohexadiene-1,2-diol  (cytosol)
   Genes: NP_417033.1 and NP_417034.1 and NP_417035.1

2. 3-(cis-5,6-dihydroxycyclohexa-1,3-dien-1-yl)propanoate:NAD+ oxidoreductase, EC 1.3.1.87
   NAD + cis-3-(3-carboxyethyl)-3,5-cyclohexadiene-1,2-diol <=> H+ + NADH + 2,3-Dihydroxyphenylpropanoate  (cytosol)
   Genes: NP_417036.1

3. 2,3-dihydroxypheylpropionate 1,2-dioxygenase, EC 1.13.11.16
   O2 + 2,3-Dihydroxyphenylpropanoate => H+ + 2-Hydroxy-6-oxonona-2,4-diene-1,9-dioate  (cytosol)
   Genes: NP_414882.1

4. 2-Hydroxy-6-oxonona-2,4-diene-1,9-dioate succinylhydrolase, EC 3.7.1.14
   H2O + 2-Hydroxy-6-oxonona-2,4-diene-1,9-dioate => H+ + Succinate + Oxopent-4-enoate  (cytosol)
   Genes: NP_414883.5

5. trans-Cinnamate,NADH:oxygen oxidoreductase (2,3-hydroxylating), EC 1.14.12.19
   H+ + O2 + NADH + (E)-Cinnamate => NAD + cis-3-(3-Carboxyethenyl)-3,5-cyclohexadiene-1,2-diol  (cytosol)
   Genes: NP_417033.1 and NP_417034.1 and NP_417035.1

6. (2E)-3-(cis-5,6-dihydroxycyclohexa-1,3-dien-1-yl)prop-2-enoate:NAD+ oxidoreductase, EC 1.3.1.87
   NAD + cis-3-(3-Carboxyethenyl)-3,5-cyclohexadiene-1,2-diol <=> H+ + NADH + 2,3-dihydroxicinnamic acid  (cytosol)
   Genes: NP_417036.1

7. 2,3-dihydroxycinnamate 1,2-dioxygenase, EC 1.13.11.16
   O2 + 2,3-dihydroxicinnamic acid => H+ + 2-Hydroxy-6-ketononatrienedioate  (cytosol)
   Genes: NP_414882.1

8. 2-hydroxy-6-ketononotrienedioate hydrolase, EC 3.7.1.14
   H2O + 2-Hydroxy-6-ketononatrienedioate => H+ + Fumarate + Oxopent-4-enoate  (cytosol)
   Genes: NP_414883.5

9. 3-(3-hydroxyphenyl)propanoate,NADH:oxygen oxidoreductase (2-hydroxylating), EC 1.14.13.127
   H+ + O2 + NADH + Dihydro-3-coumaric acid => H2O + NAD + 2,3-Dihydroxyphenylpropanoate  (cytosol)
   Genes: NP_414881.1

10. (2E)-3-(3-hydroxyphenyl)prop-2-enoate,NADH:oxygen oxidoreductase (2-hydroxylating), EC 1.14.13.127
   H+ + O2 + NADH + 3-Coumaric acid => H2O + NAD + 2,3-dihydroxicinnamic acid  (cytosol)
   Genes: NP_414881.1

Genes: NP_414883.5, NP_414882.1, NP_417033.1, NP_417034.1, NP_417035.1, NP_417036.1, NP_414881.1